Cardiolipin Biosynthesis CL(18:0/20:5(5Z,8Z,11Z,14Z,17Z)/22:5(4Z,7Z,10Z,13Z,16Z)/20:4(5Z,8Z,11Z,14Z)) (SMP0651162)

Organism: Rattus norvegicus
Category: Metabolite Pathway / Metabolic

Description:
Cardiolipin (CL) is an important component of the inner mitochondrial membrane where it constitutes about 20% of the total lipid composition. It is essential for the optimal function of numerous enzymes that are involved in mitochondrial energy metabolism (Wikipedia). Cardiolipin biosynthesis occurs mainly in the mitochondria, but there also exists an alternative synthesis route for CDP-diacylglycerol that takes place in the endoplasmic reticulum. This second route may supplement this pathway. All membrane-localized enzymes are coloured dark green in the image. First, dihydroxyacetone phosphate (or glycerone phosphate) from glycolysis is used by the cytosolic enzyme glycerol-3-phosphate dehydrogenase [NAD(+)] to synthesize sn-glycerol 3-phosphate. Second, the mitochondrial outer membrane enzyme glycerol-3-phosphate acyltransferase esterifies an acyl-group to the sn-1 position of sn-glycerol 3-phosphate to form 1-acyl-sn-glycerol 3-phosphate (lysophosphatidic acid or LPA). Third, the enzyme 1-acyl-sn-glycerol-3-phosphate acyltransferase converts LPA into phosphatidic acid (PA or 1,2-diacyl-sn-glycerol 3-phosphate) by esterifying an acyl-group to the sn-2 position of the glycerol backbone. PA is then transferred to the inner mitochondrial membrane to continue cardiolipin synthesis. Fourth, magnesium-dependent phosphatidate cytidylyltransferase catalyzes the conversion of PA into CDP-diacylglycerol. Fifth, CDP-diacylglycerol--glycerol-3-phosphate 3-phosphatidyltransferase synthesizes phosphatidylglycerophosphate (PGP). Sixth, phosphatidylglycerophosphatase and protein-tyrosine phosphatase dephosphorylates PGP to form phosphatidylglycerol (PG). Last, cardiolipin synthase catalyzes the synthesis of cardiolipin by transferring a phosphatidyl group from a second CDP-diacylglycerol to PG. It requires a divalent metal cation cofactor.

References:
PMID 15057822, PMID 22673903, PMID 15489334, PMID 15632090